One subsystem of P1_G5 (Mvgnu/glyclact), a genome-scale metabolic model of an organism or community that the file does not name: 6 reactions and 15 genes.
The model file names no subsystems; reactions are grouped by the subsystem or pathway that their identifiers have in BiGG, VMH, KEGG or MetaCyc, so a group may be only a fragment of its pathway.

reaction | equation | compartment | EC | gene rule | PMID
2-dehydro-3-deoxy-phosphogluconate aldolase | 4 Hydroxy 2 oxoglutarate <=> Glyoxylate + Pyruvate | cytosol | 4.1.3.16, 4.1.3.42 | IMGEGHBA_04648 | -
Glyoxylate oxidase | Glyoxylate + H2O + NAD+ => 2 H+ + NADH + Oxalate | cytosol | - | IMGEGHBA_00796 | -
Glycolate oxidase | Glycolate + O2 => Glyoxylate + Hydrogen peroxide | cytosol | 1.1.3.15 | IMGEGHBA_02226 or IMGEGHBA_03013 or (IMGEGHBA_03871 and IMGEGHBA_03872 and IMGEGHBA_03873) | -
Glycine oxidase | Glycine + H2O + O2 => Glyoxylate + Hydrogen peroxide + Ammonium | cytosol | 1.4.3.19, 1.4.3.3 | IMGEGHBA_01692 or IMGEGHBA_01900 or IMGEGHBA_03607 | -
(3R)-3-Hydroxybutanoyl-CoA hydro-lyase | (R)-3-Hydroxybutyryl-CoA <=> Crotonoyl-CoA + H2O | cytosol | 4.2.1.55 | IMGEGHBA_00226 or IMGEGHBA_01310 or IMGEGHBA_02436 or IMGEGHBA_04254 | -
Tartronate semialdehyde reductase (NADP) | 2-Hydroxy-3-oxopropanoate + H+ + NADPH => (R)-Glycerate + NADP+ | cytosol | - | IMGEGHBA_04392 | -

Subsystem: Glyoxylate and dicarboxylate metabolism